Pathway: Terpenoid backbone biosynthesis - Brucella abortus BER
KEGG pathway babs00900
Organism: Brucella abortus BER (Prokaryotes > Bacteria > Alphaproteobacteria > Brucella)
Genes are placed on KEGG's reference pathway by orthology. The organism may not use every step.
Class: Metabolism > Metabolism of terpenoids and polyketides

Terpenoids, also known as isoprenoids, are a large class of natural products consisting of isoprene (C5) units. There are two biosynthetic pathways, the mevalonate pathway and the non-mevalonate pathway or the MEP/DOXP pathway, for the terpenoid building blocks: isopentenyl diphosphate (IPP) and dimethylallyl diphosphate (DMAPP). The action of prenyltransferases then generates higher-order building blocks: geranyl diphosphate (GPP), farsenyl diphosphate (FPP), and geranylgeranyl diphosphate (GGPP), which are the precursors of monoterpenoids (C10), sesquiterpenoids (C15), and diterpenoids (C20), respectively. Condensation of these building blocks gives rise to the precursors of sterols (C30) and carotenoids (C40). The MEP/DOXP pathway is absent in higher animals and fungi, but in green plants the MEP/DOXP and mevalonate pathways co-exist in separate cellular compartments. The MEP/DOXP pathway, operating in the plastids, is responsible for the formation of essential oil monoterpenes and linalyl acetate, some sesquiterpenes, diterpenes, and carotenoids and phytol. The mevalonate pathway, operating in the cytosol, gives rise to triterpenes, sterols, and most sesquiterpenes.

C5 isoprenoid biosynthesis, non-mevalonate pathway (module M00096, partly present)
Step 1: D-Glyceraldehyde 3-phosphate + Pyruvate <=> 1-Deoxy-D-xylulose 5-phosphate. Pyruvate + D-Glyceraldehyde 3-phosphate <=> 1-Deoxy-D-xylulose 5-phosphate + CO2 (R05636, EC 2.2.1.7). Catalysed by 1-deoxy-D-xylulose-5-phosphate synthase: dxs (DK51_1001).
Step 2: 1-Deoxy-D-xylulose 5-phosphate => 2-C-Methyl-D-erythritol 4-phosphate. Reaction R05688. No gene is listed for this step.
Step 3: 2-C-Methyl-D-erythritol 4-phosphate => 4-(Cytidine 5'-diphospho)-2-C-methyl-D-erythritol. 2-C-Methyl-D-erythritol 4-phosphate + CTP <=> 4-(Cytidine 5'-diphospho)-2-C-methyl-D-erythritol + Diphosphate (R05633, EC 2.7.7.60). Catalysed by 2-C-methyl-D-erythritol 4-phosphate cytidylyltransferase / 2-C-methyl-D-erythritol 2,4-cyclodiphosphate synthase: ispD (DK51_347).
Step 4: 4-(Cytidine 5'-diphospho)-2-C-methyl-D-erythritol => 2-Phospho-4-(cytidine 5'-diphospho)-2-C-methyl-D-erythritol. 4-(Cytidine 5'-diphospho)-2-C-methyl-D-erythritol + ATP <=> 2-Phospho-4-(cytidine 5'-diphospho)-2-C-methyl-D-erythritol + ADP (R05634, EC 2.7.1.148). Catalysed by 4-diphosphocytidyl-2-C-methyl-D-erythritol kinase: ispE (DK51_1039).
Step 5: 2-Phospho-4-(cytidine 5'-diphospho)-2-C-methyl-D-erythritol => 2-C-Methyl-D-erythritol 2,4-cyclodiphosphate. 2-Phospho-4-(cytidine 5'-diphospho)-2-C-methyl-D-erythritol <=> 2-C-Methyl-D-erythritol 2,4-cyclodiphosphate + CMP (R05637, EC 4.6.1.12). Catalysed by 2-C-methyl-D-erythritol 4-phosphate cytidylyltransferase / 2-C-methyl-D-erythritol 2,4-cyclodiphosphate synthase: ispD.
Step 6: 2-C-Methyl-D-erythritol 2,4-cyclodiphosphate => 1-Hydroxy-2-methyl-2-butenyl 4-diphosphate. 2-C-Methyl-D-erythritol 2,4-cyclodiphosphate + 2 Reduced ferredoxin <=> 1-Hydroxy-2-methyl-2-butenyl 4-diphosphate + H2O + 2 Oxidized ferredoxin (R08689, EC 1.17.7.1). Catalysed by (E)-4-hydroxy-3-methylbut-2-enyl-diphosphate synthase: ispG (DK51_1828). Alternatively: 1-Hydroxy-2-methyl-2-butenyl 4-diphosphate + H2O + Oxidized flavodoxin <=> 2-C-Methyl-D-erythritol 2,4-cyclodiphosphate + Reduced flavodoxin (R10859, EC 1.17.7.3). Catalysed by (E)-4-hydroxy-3-methylbut-2-enyl-diphosphate synthase: ispG.
Step 7: 1-Hydroxy-2-methyl-2-butenyl 4-diphosphate => Isopentenyl diphosphate. 1-Hydroxy-2-methyl-2-butenyl 4-diphosphate + 2 Reduced ferredoxin + 2 H+ <=> Isopentenyl diphosphate + 2 Oxidized ferredoxin + H2O (R05884, EC 1.17.7.4). Catalysed by 4-hydroxy-3-methylbut-2-en-1-yl diphosphate reductase: ispH (DK51_964).
Step 8: Isopentenyl diphosphate <=> Dimethylallyl diphosphate. Reaction R01123. No gene is listed for this step.

C10-C20 isoprenoid biosynthesis, bacteria (module M00364, partly present)
Step 1: Dimethylallyl diphosphate + Isopentenyl diphosphate => Geranyl diphosphate. Dimethylallyl diphosphate + Isopentenyl diphosphate <=> Diphosphate + Geranyl diphosphate (R01658, EC 2.5.1.1). Catalysed by farnesyl diphosphate synthase: ispA (DK51_1829).
Step 2: Geranyl diphosphate + Isopentenyl diphosphate => trans,trans-Farnesyl diphosphate. Geranyl diphosphate + Isopentenyl diphosphate <=> Diphosphate + trans,trans-Farnesyl diphosphate (R02003, EC 2.5.1.10). Catalysed by farnesyl diphosphate synthase: ispA.
Step 3: trans,trans-Farnesyl diphosphate + Isopentenyl diphosphate => Geranylgeranyl diphosphate. Reaction R02061. No gene is listed for this step.

Further reactions
  Acetyl-CoA <=> Acetoacetyl-CoA. 2 Acetyl-CoA <=> CoA + Acetoacetyl-CoA (R00238, EC 2.3.1.9). Catalysed by acetyl-CoA C-acetyltransferase: DK51_2236, DK51_3015, phbA (DK51_1833).
  trans-Anhydromevalonate 5-phosphate => Isopentenyl phosphate. trans-Anhydromevalonate 5-phosphate <=> Isopentenyl phosphate + CO2 (R12895, EC 4.1.1.126). Catalysed by flavin prenyltransferase: DK51_2345.
  1-Hydroxy-2-methyl-2-butenyl 4-diphosphate => Dimethylallyl diphosphate. Dimethylallyl diphosphate + 2 Oxidized ferredoxin + H2O <=> 1-Hydroxy-2-methyl-2-butenyl 4-diphosphate + 2 Reduced ferredoxin + 2 H+ (R08210, EC 1.17.7.4). Catalysed by 4-hydroxy-3-methylbut-2-en-1-yl diphosphate reductase: ispH.
  trans,trans-Farnesyl diphosphate => di-trans,poly-cis-Undecaprenyl diphosphate. trans,trans-Farnesyl diphosphate + 8 Isopentenyl diphosphate <=> di-trans,poly-cis-Undecaprenyl diphosphate + 8 Diphosphate (R06447, EC 2.5.1.31). Catalysed by undecaprenyl diphosphate synthase: uppS (DK51_313).
  trans,trans-Farnesyl diphosphate => all-trans-Octaprenyl diphosphate. trans,trans-Farnesyl diphosphate + 5 Isopentenyl diphosphate <=> all-trans-Octaprenyl diphosphate + 5 Diphosphate (R09248, EC 2.5.1.90). Catalysed by octaprenyl-diphosphate synthase: DK51_1034.

Compounds on the reference map, across all species
Pyruvate; Acetyl-CoA; D-Glyceraldehyde 3-phosphate; Isopentenyl diphosphate; Dimethylallyl diphosphate; Acetoacetyl-CoA; Geranyl diphosphate; Geranylgeranyl diphosphate; (S)-3-Hydroxy-3-methylglutaryl-CoA; (R)-Mevalonate; trans,trans-Farnesyl diphosphate; (R)-5-Phosphomevalonate; (2E,6E)-Farnesol; (R)-5-Diphosphomevalonate; all-trans-Hexaprenyl diphosphate; cis-1,4-Polyisoprene; 2-trans,6-trans-Farnesal; all-trans-Nonaprenyl diphosphate; all-trans-Octaprenyl diphosphate; all-trans-Heptaprenyl diphosphate; Protein C-terminal S-farnesyl-L-cysteine; di-trans,poly-cis-Undecaprenyl diphosphate; Protein C-terminal S-farnesyl-L-cysteine methyl ester; Phytyl diphosphate; ditrans,polycis-Polyprenyl diphosphate; Polyprenol; 2-C-Methyl-D-erythritol 4-phosphate; 4-(Cytidine 5'-diphospho)-2-C-methyl-D-erythritol; 2-Phospho-4-(cytidine 5'-diphospho)-2-C-methyl-D-erythritol; 1-Deoxy-D-xylulose 5-phosphate; 2-C-Methyl-D-erythritol 2,4-cyclodiphosphate; 1-Hydroxy-2-methyl-2-butenyl 4-diphosphate; Isoprene; 2-cis,6-trans-Farnesyl diphosphate; all-trans-Decaprenyl diphosphate; trans,octacis-Decaprenyl diphosphate; Farnesylcysteine; 2-cis,6-cis-Farnesyl diphosphate; tritrans,heptacis-Undecaprenyl diphosphate; trans,polycis-Polyprenyl diphosphate; S-Farnesyl protein; trans,trans-Farnesyl phosphate; Isopentenyl phosphate; (R)-Mevalonate 3-phosphate; (R)-Mevalonate 3,5-bisphosphate; trans-Anhydromevalonate 5-phosphate

Related pathways
  Glycolysis / Gluconeogenesis; Ubiquinone and other terpenoid-quinone biosynthesis; Cysteine and methionine metabolism; Carotenoid biosynthesis
